One subsystem of Bl_obeum_A2162 (cumbof/muODE), a genome-scale metabolic model of an organism or community that the file does not name: 11 reactions and 5 genes.

1. hydrogen-carbonate:L-glutamine amido-ligase (ADP-forming, carbamate-phosphorylating), EC 6.3.5.5
   H2O + 2 ATP + L-Glutamine + H2CO3 -> 2 H+ + 2 ADP + Phosphate + Carbamoylphosphate + L-Glutamate  (cytosol)

2. Carbamoyl-phosphate:L-aspartate carbamoyltransferase, EC 2.1.3.2
   Carbamoylphosphate + L-Aspartate <-> H+ + Phosphate + N-Carbamoyl-L-aspartate  (cytosol)
   Genes: NZ_DS483517_1_180

3. (S)-Dihydroorotate amidohydrolase, EC 3.5.2.3
   H2O + S-Dihydroorotate <-> H+ + N-Carbamoyl-L-aspartate  (cytosol)
   Genes: NZ_DS483517_1_182

4. rxn07456, EC 6.3.5.5
   2 ATP + NH3 + H2CO3 -> 2 H+ + 2 ADP + Phosphate + Carbamoylphosphate  (cytosol)

5. (S)-dihydroorotate:quinone oxidoreductase, EC 1.3.98.1
   S-Dihydroorotate + Ubiquinone-8 -> Orotate + Ubiquinol-8  (cytosol)

6. Orotidine-5'-phosphate:diphosphate phospho-alpha-D-ribosyl-transferase, EC 2.4.2.10
   PRPP + Orotate -> H+ + PPi + Orotidylic acid  (cytosol)
   Genes: NZ_DS483517_1_186

7. orotidine-5'-phosphate carboxy-lyase (UMP-forming), EC 4.1.1.23
   H+ + Orotidylic acid -> CO2 + UMP  (cytosol)
   Genes: NZ_DS483517_1_183

8. dihydroorotic acid (menaquinone-8), EC 1.3.98.1
   S-Dihydroorotate + Menaquinone 8 -> Orotate + Menaquinol 8  (cytosol)
   Genes: NZ_DS483517_1_185

9. 5-fluorouridine monophosphate:diphosphate phospho-alpha-D-ribosyl-transferase, EC 2.4.2.10
   PRPP + 5-FU -> PPi + 5-Fluorouridine monophosphate  (cytosol)
   Genes: NZ_DS483517_1_186

10. Fumarate dependent DHORD, EC 1.3.98.1
   Fumarate + S-Dihydroorotate -> Orotate + Succinate  (cytosol)
   Genes: NZ_DS483517_1_185

11. Dihydroorotate dehydrogenase, EC 1.3.98.1
   O2 + S-Dihydroorotate -> H2O2 + Orotate  (cytosol)
   Genes: NZ_DS483517_1_185

Subsystem: UMP biosynthesis II